Glycine and Serine Metabolism in Fournierella massiliensis AM2
Subsystem of EMBL GEMs Fournierella massiliensis AM2, a genome-scale metabolic model of Fournierella massiliensis AM2. It holds 8 reactions and 9 genes.
The model file names no subsystems; reactions are grouped by the subsystem or pathway that their identifiers have in BiGG, VMH, KEGG or MetaCyc, so a group may be only a fragment of its pathway.

- ATP + (R)-Glycerate -> D-Glycerate 2-phosphate + ADP + H+ in the cytosol. Glycerate kinase (EC 2.7.1.31), encoded by WP_058963929.1.
- 3-Phospho-D-glycerate + NAD+ -> 3-Phosphohydroxypyruvate + H+ + NADH in the cytosol. Phosphoglycerate dehydrogenase (EC 1.1.1.95), encoded by WP_058966111.1.
- 3-Phosphohydroxypyruvate + L-Glutamate -> 2-Oxoglutarate + O-Phospho-L-serine in the cytosol. Phosphoserine transaminase (EC 2.6.1.52), encoded by WP_058966113.1.
- H2O + O-Phospho-L-serine -> Phosphate + L-Serine in the cytosol. Phosphoserine phosphatase (L-serine) (EC 3.1.3.3), encoded by ACESYO_RS12405 [WP_058963195_1].
- L-Serine + 5,6,7,8-Tetrahydrofolate <-> Glycine + H2O + 5,10-Methylenetetrahydrofolate in the cytosol. Glycine hydroxymethyltransferase, reversible (EC 2.1.2.1), encoded by glyA [WP_058966331_1].
- L-Serine -> Ammonium + Pyruvate in the cytosol. L-serine deaminase (EC 4.3.1.19), encoded by WP_058964136.1 and WP_058964238.1.
- D-Serine -> Ammonium + Pyruvate in the cytosol. D-serine deaminase (EC 4.3.1.18), encoded by WP_058965728.1.
- NAD+ + L-Threonine -> L-2-Amino-3-oxobutanoate + H+ + NADH in the cytosol. L-threonine dehydrogenase (EC 1.1.1.103), encoded by WP_058967100.1.